Lysine metabolism in an organism or community that the file does not name
Subsystem of GCF_001421705 (apachecolab/GEM-Generation-Pipeline), a genome-scale metabolic model of an organism or community that the file does not name. It holds 13 reactions and 8 genes.
The model file names no subsystems; reactions are grouped by the subsystem or pathway that their identifiers have in BiGG, VMH, KEGG or MetaCyc, so a group may be only a fragment of its pathway.

reaction | equation | compartment | EC | gene rule | PMID
D Amino acid dehydrogenase | FAD + H2O + D-Lysine → 6-Amino-2-oxohexanoate + FADH2 + Ammonium | cytosol | - | WP_055837163.1 or WP_055842752.1 | -
PPD2CSPp spontaneous cyclization reaction | 6-Amino-2-oxohexanoate → Delta1-Piperideine-2-carboxylate + H2O | cytosol | - | none (spontaneous) | -
L PipecolateNADP 2 oxidoreductase | Delta1-Piperideine-2-carboxylate + H+ + NADPH → L-pipecolic acid; piperidine-2-carboxylic acid + NADP+ | cytosol | 1.5.1.1, 1.5.1.21, 1.5.1.25 | WP_055840411.1 | -
L Pipecolateoxygen 1 6 oxidoreductase | L-pipecolic acid; piperidine-2-carboxylic acid + O2 → Hydrogen peroxide + H+ + 2,3,4,5-Tetrahydropyridine-2-carboxylate | cytosol | 1.5.3.7 | - | -
AAPSAS | H2O + H+ + 2,3,4,5-Tetrahydropyridine-2-carboxylate ⇌ L 2 Aminoadipate 6 semialdehyde | cytosol | 1.2.1.31, 1.4.1.18 | none (spontaneous) | -
L-aminoadipate-semialdehyde dehydrogenase (NADH) | L 2 Aminoadipate 6 semialdehyde + H2O + NAD+ → L 2 Aminoadipate + 2 H+ + NADH | cytosol | 1.2.1.31 | - | -
2 aminoadipate transaminase | 2 Oxoadipate + L-Glutamate ⇌ L 2 Aminoadipate + 2-Oxoglutarate | cytosol | 2.6.1.39 | WP_055841381.1 | -
5-aminopentanoate:2-oxoglutarate aminotransferase | 5-Aminopentanoate + 2-Oxoglutarate ⇌ L-Glutamate + 5-Oxopentanoate | cytosol | 2.6.1.48 | - | -
Glutarate-semialdehyde:NAD+ oxidoreductase | H2O + NAD+ + 5-Oxopentanoate ⇌ Glutarate + 2 H+ + NADH | cytosol | 1.2.1.20 | WP_055838309.1 | -
Glutarate hydroxylase | 2-Oxoglutarate + Glutarate + O2 → (S)-2-Hydroxyglutarate + CO2 + Succinate | cytosol | - | - | -
2 Oxoadipatelipoamde 2 oxidoreductase decarboxylating and acceptor succinylating | 2 Oxoadipate + H+ + Lipoamide → S-Glutaryldihydrolipoamide + CO2 | cytosol | 1.2.4.2 | WP_055838777.1 | -
Glutaryl CoAdihydrolipoamide S succinyltransferase | S-Glutaryldihydrolipoamide + CoA ⇌ Dihydrolipoamide + Glutaryl-CoA mitochondria | cytosol | 2.3.1.61 | WP_055838777.1 or WP_055838781.1 | -
Glutaryl-CoA dehydrogenase (citosol) | FAD + Glutaryl-CoA mitochondria + H+ → Crotonoyl-CoA + CO2 + FADH2 | cytosol | 1.3.8.6, 1.3.99.7 | WP_055833605.1 | -

Genes: WP_055840411.1, WP_055841381.1, WP_055837163.1, WP_055842752.1, WP_055838777.1, WP_055838781.1, WP_055833605.1, WP_055838309.1